Cardiolipin Biosynthesis CL(i-13:0/i-20:0/i-14:0/i-21:0) (SMP0059663, PW060602)

Organism: Homo sapiens
Category: Disease

Reactions:
1. NADH + Dihydroxyacetone phosphate + Hydrogen Ion => NAD + Glycerol 3-phosphate; catalyst: Glycerol-3-phosphate dehydrogenase [NAD(+)], cytoplasmic (GPD1)
2. Isotridecanoyl-CoA + Glycerol 3-phosphate => Coenzyme A + LPA(i-13:0/0:0); catalyst: Glycerol-3-phosphate acyltransferase 1, mitochondrial (GPAM)
3. LPA(i-13:0/0:0) + Isoeicosanoyl-CoA => Coenzyme A + PA(i-13:0/i-20:0); catalyst: 1-acyl-sn-glycerol-3-phosphate acyltransferase epsilon (AGPAT5)
4. Cytidine triphosphate + PA(i-13:0/i-20:0) => CDP-DG(i-13:0/i-20:0) + Pyrophosphate; catalyst: Phosphatidate cytidylyltransferase 2 (CDS2); EC 2.7.7.41
5. CDP-DG(i-13:0/i-20:0) + Glycerol 3-phosphate => Cytidine monophosphate + PGP(i-13:0/i-20:0); catalyst: CDP-diacylglycerol--glycerol-3-phosphate 3-phosphatidyltransferase, mitochondrial (PGS1); EC 2.7.8.5
6. Water + PGP(i-13:0/i-20:0) => PG(i-13:0/i-20:0) + Phosphate; catalyst: Phosphatidylglycerophosphatase and protein-tyrosine phosphatase 1 (PTPMT1)
7. PG(i-13:0/i-20:0) + CDP-DG(i-14:0/i-21:0) => CL(i-13:0/i-20:0/i-14:0/i-21:0) + Cytidine monophosphate; catalyst: Cardiolipin synthase (CRLS1)

Linked pathways:
Glycolysis via Dihydroxyacetone phosphate

Proteins:
Phosphatidate cytidylyltransferase 2 (CDS2, O95674); Cardiolipin synthase (CRLS1, Q9UJA2); CDP-diacylglycerol--glycerol-3-phosphate 3-phosphatidyltransferase, mitochondrial (PGS1, Q32NB8); Glycerol-3-phosphate acyltransferase 1, mitochondrial (GPAM, Q9HCL2); Glycerol-3-phosphate dehydrogenase [NAD(+)], cytoplasmic (GPD1, P21695); Phosphatidylglycerophosphatase and protein-tyrosine phosphatase 1 (PTPMT1, Q8WUK0); 1-acyl-sn-glycerol-3-phosphate acyltransferase epsilon (AGPAT5, Q9NUQ2)

Metabolites:
CDP-DG(i-13:0/i-20:0); CDP-DG(i-14:0/i-21:0); CL(i-13:0/i-20:0/i-14:0/i-21:0); Coenzyme A; Cytidine monophosphate; Cytidine triphosphate; Dihydroxyacetone phosphate; Glycerol 3-phosphate; Hydrogen Ion; Isoeicosanoyl-CoA; Isotridecanoyl-CoA; LPA(i-13:0/0:0); NAD; NADH; PA(i-13:0/i-20:0); PG(i-13:0/i-20:0); PGP(i-13:0/i-20:0); Phosphate; Pyrophosphate; Water

Summary:
Cardiolipin (CL) is an important component of the inner mitochondrial membrane where it constitutes about 20% of the total lipid composition. It is essential for the optimal function of numerous enzymes that are involved in mitochondrial energy metabolism. (Wikipedia) Cardiolipin biosynthesis occurs mainly in the mitochondria, but there also exists an alternative synthesis route for CDP-diacylglycerol that takes place in the endoplasmic reticulum. This second route may supplement this pathway. All membrane-localized enzymes are coloured dark green in the image. First, dihydroxyacetone phosphate (or glycerone phosphate) from glycolysis is used by the cytosolic enzyme glycerol-3-phosphate dehydrogenase [NAD(+)] to synthesize sn-glycerol 3-phosphate. Second, the mitochondrial outer membrane enzyme glycerol-3-phosphate acyltransferase esterifies an acyl-group to the sn-1 position of sn-glycerol 3-phosphate to form 1-acyl-sn-glycerol 3-phosphate (lysophosphatidic acid or LPA). Third, the enzyme 1-acyl-sn-glycerol-3-phosphate acyltransferase converts LPA into phosphatidic acid (PA or 1,2-diacyl-sn-glycerol 3-phosphate) by esterifying an acyl-group to the sn-2 position of the glycerol backbone. PA is then transferred to the inner mitochondrial membrane to continue cardiolipin synthesis. Fourth, magnesium-dependent phosphatidate cytidylyltransferase catalyzes the conversion of PA into CDP-diacylglycerol. Fifth, CDP-diacylglycerol--glycerol-3-phosphate 3-phosphatidyltransferase synthesizes phosphatidylglycerophosphate (PGP). Sixth, phosphatidylglycerophosphatase and protein-tyrosine phosphatase dephosphorylates PGP to form phosphatidylglycerol (PG). Last, cardiolipin synthase catalyzes the synthesis of cardiolipin by transferring a phosphatidyl group from a second CDP-diacylglycerol to PG. It requires a divalent metal cation cofactor. Newly synthesized cardiolipins undergo remodeling, a process carried out by the enzyme tafazzin. A mutated tafazzin gene disrupts this post-synthetic remodeling and causes Barth syndrome (BTHS), an X-linked human disease (PMID: 16973164). BTHS patients seem to lack acyl specificity and consequently, many potential cardiolipin species can exist (PMID: 16226238).

References:
PMID 16678169, PMID 21173190, PMID 22409430, PMID 18238778, PMID 16460752, PMID 24549054, PMID 7772607, PMID 14702039, PMID 17974005